Carbon metabolism - Moraxella catarrhalis BBH18
KEGG pathway mct01200
Organism: Moraxella catarrhalis BBH18 (Prokaryotes > Bacteria > other Gammaproteobacteria > Moraxella)
Projected from a reference pathway through KEGG orthologs, so not all of it need apply to this organism.
Class: Pathway map

[Citrate cycle (TCA cycle, Krebs cycle) (module M00009, complete in this genome)]
1. Acetyl-CoA + Oxaloacetate <=> Citrate. Citrate + CoA <=> Acetyl-CoA + H2O + Oxaloacetate (R00351, EC 2.3.3.1). Catalysed by citrate synthase: gltA (MCR_0064).
2. Citrate => Isocitrate. Citrate <=> cis-Aconitate + H2O (R01325, EC 4.2.1.3). Catalysed by aconitate hydratase 2 / 2-methylisocitrate dehydratase: acnB (MCR_0394). Then: Isocitrate <=> cis-Aconitate + H2O (R01900, EC 4.2.1.3). Catalysed by aconitate hydratase 2 / 2-methylisocitrate dehydratase: acnB. Alternatively: Citrate <=> Isocitrate (R01324, EC 4.2.1.3). Catalysed by aconitate hydratase 2 / 2-methylisocitrate dehydratase: acnB.
3. Isocitrate => 2-Oxoglutarate. Isocitrate + NADP+ <=> Oxalosuccinate + NADPH + H+ (R01899, EC 1.1.1.42). Catalysed by isocitrate dehydrogenase: icd (MCR_0327). Then: Oxalosuccinate <=> 2-Oxoglutarate + CO2 (R00268, EC 1.1.1.42). Catalysed by isocitrate dehydrogenase: icd. Alternatively: Isocitrate + NADP+ <=> 2-Oxoglutarate + CO2 + NADPH + H+ (R00267, EC 1.1.1.42). Catalysed by isocitrate dehydrogenase: icd.
4. 2-Oxoglutarate + Enzyme N6-(lipoyl)lysine => [Dihydrolipoyllysine-residue succinyltransferase] S-succinyldihydrolipoyllysine. 2-Oxoglutarate + Thiamin diphosphate <=> 3-Carboxy-1-hydroxypropyl-ThPP + CO2 (R00621, EC 1.2.4.2). Catalysed by 2-oxoglutarate dehydrogenase E1 component: sucA (MCR_0071). Then: 3-Carboxy-1-hydroxypropyl-ThPP + Enzyme N6-(lipoyl)lysine <=> [Dihydrolipoyllysine-residue succinyltransferase] S-succinyldihydrolipoyllysine + Thiamin diphosphate (R03316, EC 1.2.4.2). Catalysed by 2-oxoglutarate dehydrogenase E1 component: sucA. Alternatively: 2-Oxoglutarate + Enzyme N6-(lipoyl)lysine <=> [Dihydrolipoyllysine-residue succinyltransferase] S-succinyldihydrolipoyllysine + CO2 (R01700, EC 1.2.4.2). Catalysed by 2-oxoglutarate dehydrogenase E1 component: sucA.
5. [Dihydrolipoyllysine-residue succinyltransferase] S-succinyldihydrolipoyllysine => Succinyl-CoA + Enzyme N6-(dihydrolipoyl)lysine. Succinyl-CoA + Enzyme N6-(dihydrolipoyl)lysine <=> CoA + [Dihydrolipoyllysine-residue succinyltransferase] S-succinyldihydrolipoyllysine (R02570, EC 2.3.1.61). Catalysed by 2-oxoglutarate dehydrogenase E2 component (dihydrolipoamide succinyltransferase): sucB (MCR_0072).
6. Enzyme N6-(dihydrolipoyl)lysine => Enzyme N6-(lipoyl)lysine. Enzyme N6-(dihydrolipoyl)lysine + NAD+ <=> Enzyme N6-(lipoyl)lysine + NADH + H+ (R07618, EC 1.8.1.4). Catalysed by dihydrolipoyl dehydrogenase: lpdA (MCR_0073).
7. Succinyl-CoA <=> Succinate. Succinyl-CoA + Acetate <=> Acetyl-CoA + Succinate (R10343, EC 2.8.3.18). Catalysed by succinyl-CoA:acetate CoA-transferase: ach1 (MCR_0670).
8. Succinate <=> Fumarate. Quinone + Succinate <=> Hydroquinone + Fumarate (R02164, EC 1.3.5.1). Catalysed by succinate dehydrogenase flavoprotein subunit: sdhA (MCR_0068); succinate dehydrogenase iron-sulfur subunit: sdhB (MCR_0069); succinate dehydrogenase cytochrome b subunit: sdhC (MCR_0066); succinate dehydrogenase membrane anchor subunit: sdhD (MCR_0067).
9. Fumarate <=> (S)-Malate. (S)-Malate <=> Fumarate + H2O (R01082, EC 4.2.1.2). Catalysed by fumarate hydratase, class I: fumA (MCR_1744); fumarate hydratase, class II: fumC (MCR_1072).
10. (S)-Malate <=> Oxaloacetate. (S)-Malate + NAD+ <=> Oxaloacetate + NADH + H+ (R00342, EC 1.1.1.37). Catalysed by malate dehydrogenase: mdh (MCR_1446).

[Glyoxylate cycle (module M00012, complete in this genome)]
1. Acetyl-CoA + Oxaloacetate <=> Citrate. Reaction R00351 (gltA), as in step 1 of module M00009.
2. Citrate => cis-Aconitate. Reaction R01325 (acnB), as in step 2 of module M00009.
3. cis-Aconitate => Isocitrate. Reaction R01900 (acnB), as in step 2 of module M00009.
4. Isocitrate => Glyoxylate. Isocitrate <=> Succinate + Glyoxylate (R00479, EC 4.1.3.1). Catalysed by isocitrate/methylisocitrate lyase: aceA (MCR_1622).
5. Acetyl-CoA + Glyoxylate <=> (S)-Malate. (S)-Malate + CoA <=> Acetyl-CoA + H2O + Glyoxylate (R00472, EC 2.3.3.9). Catalysed by malate synthase: aceB (MCR_1621).
6. (S)-Malate <=> Oxaloacetate. Reaction R00342 (mdh), as in step 10 of module M00009.

[Glycine cleavage system (module M00621, complete in this genome)]
1. Glycine + Lipoylprotein <=> [Protein]-S8-aminomethyldihydrolipoyllysine + CO2 (R03425, EC 1.4.4.2). Catalysed by glycine cleavage system P protein (glycine dehydrogenase): gcvP (MCR_1283).
2. [Protein]-S8-aminomethyldihydrolipoyllysine + Tetrahydrofolate <=> Dihydrolipoylprotein + 5,10-Methylenetetrahydrofolate + Ammonia (R04125, EC 2.1.2.10). Catalysed by glycine cleavage system T protein (aminomethyltransferase): gcvT (MCR_1279).
3. Dihydrolipoylprotein => Lipoylprotein. Dihydrolipoylprotein + NAD+ <=> Lipoylprotein + NADH + H+ (R03815, EC 1.8.1.4). Catalysed by dihydrolipoyl dehydrogenase: lpdA.
4. From the substrate of step 2: Glycine + Tetrahydrofolate => Ammonia + 5,10-Methylenetetrahydrofolate. Glycine + Tetrahydrofolate + NAD+ <=> 5,10-Methylenetetrahydrofolate + Ammonia + CO2 + NADH + H+ (R01221, EC 1.4.1.27). Catalysed by glycine cleavage system P protein (glycine dehydrogenase): gcvP; dihydrolipoyl dehydrogenase: lpdA; glycine cleavage system T protein (aminomethyltransferase): gcvT; glycine cleavage system H protein: gcvH (MCR_1281).

[Serine biosynthesis, glycerate-3P => serine (module M00020, complete in this genome)]
1. 3-Phospho-D-glycerate => 3-Phosphonooxypyruvate. 3-Phospho-D-glycerate + NAD+ <=> 3-Phosphonooxypyruvate + NADH + H+ (R01513, EC 1.1.1.95). Catalysed by D-3-phosphoglycerate dehydrogenase / 2-oxoglutarate reductase: serA (MCR_0259).
2. 3-Phosphonooxypyruvate => O-Phospho-L-serine. O-Phospho-L-serine + 2-Oxoglutarate <=> 3-Phosphonooxypyruvate + L-Glutamate (R04173, EC 2.6.1.52). Catalysed by phosphoserine aminotransferase: serC (MCR_1203).
3. O-Phospho-L-serine => L-Serine. O-Phospho-L-serine + H2O <=> L-Serine + Orthophosphate (R00582, EC 3.1.3.3). Catalysed by phosphoserine phosphatase: serB (MCR_0422).

[Cysteine biosynthesis, serine => cysteine (module M00021, complete in this genome)]
1. L-Serine => O-Acetyl-L-serine. L-Serine + Acetyl-CoA <=> O-Acetyl-L-serine + CoA (R00586, EC 2.3.1.30). Catalysed by serine O-acetyltransferase: cysE (MCR_1180).
2. O-Acetyl-L-serine + Hydrogen sulfide => L-Cysteine. O-Acetyl-L-serine + Hydrogen sulfide <=> L-Cysteine + Acetate (R00897, EC 2.5.1.47). Catalysed by cysteine synthase: cysK (MCR_1839).

[Phosphate acetyltransferase-acetate kinase pathway, acetyl-CoA => acetate (module M00579, complete in this genome)]
1. Acetyl-CoA <=> Acetyl phosphate. Acetyl-CoA + Orthophosphate <=> CoA + Acetyl phosphate (R00230, EC 2.3.1.8). Catalysed by phosphate acetyltransferase: pta (MCR_1480).
2. Acetyl phosphate <=> Acetate. ATP + Acetate <=> ADP + Acetyl phosphate (R00315, EC 2.7.2.1). Catalysed by acetate kinase: ackA (MCR_1481).

[Reductive pentose phosphate cycle (Calvin cycle) (module M00165, partly present)]
1. CO2 + D-Ribulose 1,5-bisphosphate => 3-Phospho-D-glycerate. Reaction R00024. No gene is listed for this step.
2. 3-Phospho-D-glycerate <=> 3-Phospho-D-glyceroyl phosphate. ATP + 3-Phospho-D-glycerate <=> ADP + 3-Phospho-D-glyceroyl phosphate (R01512, EC 2.7.2.3). Catalysed by phosphoglycerate kinase: pgk (MCR_1030).
3. 3-Phospho-D-glyceroyl phosphate <=> D-Glyceraldehyde 3-phosphate. D-Glyceraldehyde 3-phosphate + Orthophosphate + NAD+ <=> 3-Phospho-D-glyceroyl phosphate + NADH + H+ (R01061, EC 1.2.1.12). Catalysed by glyceraldehyde 3-phosphate dehydrogenase (phosphorylating): MCR_0663, gapA (MCR_1222).
4. D-Glyceraldehyde 3-phosphate <=> Glycerone phosphate (R01015, EC 5.3.1.1). Catalysed by triosephosphate isomerase (TIM): tpiA (MCR_1772).
5. D-Glyceraldehyde 3-phosphate + Glycerone phosphate <=> D-Fructose 1,6-bisphosphate. D-Fructose 1,6-bisphosphate <=> Glycerone phosphate + D-Glyceraldehyde 3-phosphate (R01068, EC 4.1.2.13). Catalysed by fructose-bisphosphate aldolase, class II: fbaB (MCR_1028).
6. D-Fructose 1,6-bisphosphate => D-Fructose 6-phosphate. D-Fructose 1,6-bisphosphate + H2O <=> D-Fructose 6-phosphate + Orthophosphate (R00762, EC 3.1.3.11). Catalysed by fructose-1,6-bisphosphatase I: fbp (MCR_0403).
7. D-Fructose 6-phosphate + D-Glyceraldehyde 3-phosphate <=> D-Erythrose 4-phosphate + D-Xylulose 5-phosphate (R01067, EC 2.2.1.1). Catalysed by transketolase: tkt (MCR_0537).
8. D-Erythrose 4-phosphate + Glycerone phosphate => Sedoheptulose 1,7-bisphosphate. Sedoheptulose 1,7-bisphosphate <=> Glycerone phosphate + D-Erythrose 4-phosphate (R01829, EC 4.1.2.13). Catalysed by fructose-bisphosphate aldolase, class II: fbaB.
9. From the product of step 7: D-Erythrose 4-phosphate + D-Fructose 6-phosphate <=> Sedoheptulose 7-phosphate + D-Glyceraldehyde 3-phosphate. Reaction R08575. No gene is listed for this step.
10. From the product of step 8: Sedoheptulose 1,7-bisphosphate => Sedoheptulose 7-phosphate. Reaction R01845. No gene is listed for this step.
11. Sedoheptulose 7-phosphate + D-Glyceraldehyde 3-phosphate <=> D-Ribose 5-phosphate + D-Xylulose 5-phosphate (R01641, EC 2.2.1.1). Catalysed by transketolase: tkt.
12. D-Ribose 5-phosphate <=> D-Ribulose 5-phosphate (R01056, EC 5.3.1.6). Catalysed by ribose 5-phosphate isomerase A: rpiA (MCR_1086).
13. From the product of step 11: D-Xylulose 5-phosphate <=> D-Ribulose 5-phosphate. D-Ribulose 5-phosphate <=> D-Xylulose 5-phosphate (R01529, EC 5.1.3.1). Catalysed by ribulose-phosphate 3-epimerase: rpe (MCR_1077).
14. D-Ribulose 5-phosphate => D-Ribulose 1,5-bisphosphate. Reaction R01523. No gene is listed for this step.

[Glycolysis (Embden-Meyerhof pathway), glucose => pyruvate (module M00001, partly present)]
1. alpha-D-Glucose => alpha-D-Glucose 6-phosphate. Reaction R01786 or R02189 or R09085. No gene is listed for this step.
2. alpha-D-Glucose 6-phosphate <=> D-Fructose 6-phosphate (R13199, EC 5.3.1.9). Catalysed by glucose-6-phosphate isomerase: pgi (MCR_1808).
3. D-Fructose 6-phosphate => D-Fructose 1,6-bisphosphate. Reaction R00756 or R05805. No gene is listed for this step.
4. D-Fructose 1,6-bisphosphate <=> Glycerone phosphate + D-Glyceraldehyde 3-phosphate. Reaction R01068 (fbaB), as in step 5 of module M00165.
5. Glycerone phosphate <=> D-Glyceraldehyde 3-phosphate. Reaction R01015 (tpiA), as in step 4 of module M00165.
6. D-Glyceraldehyde 3-phosphate <=> 3-Phospho-D-glyceroyl phosphate. Reaction R01061 (MCR_0663, gapA), as in step 3 of module M00165.
7. 3-Phospho-D-glyceroyl phosphate <=> 3-Phospho-D-glycerate. Reaction R01512 (pgk), as in step 2 of module M00165.
8. 3-Phospho-D-glycerate <=> 2-Phospho-D-glycerate. 2-Phospho-D-glycerate <=> 3-Phospho-D-glycerate (R01518, EC 5.4.2.11, 5.4.2.12). Catalysed by 2,3-bisphosphoglycerate-dependent phosphoglycerate mutase: MCR_0820; 2,3-bisphosphoglycerate-independent phosphoglycerate mutase: gpmI (MCR_1064).
9. 2-Phospho-D-glycerate <=> Phosphoenolpyruvate. 2-Phospho-D-glycerate <=> Phosphoenolpyruvate + H2O (R00658, EC 4.2.1.11). Catalysed by enolase 1/2/3: eno (MCR_1317).
10. Phosphoenolpyruvate => Pyruvate. Reaction R00200. No gene is listed for this step.

[Further reactions]
Acetyl-CoA => Malonyl-CoA. ATP + Acetyl-CoA + HCO3- <=> ADP + Orthophosphate + Malonyl-CoA (R00742, EC 6.4.1.2). Catalysed by acetyl-CoA carboxylase, biotin carboxylase subunit: accC (MCR_0840); acetyl-CoA carboxylase carboxyl transferase subunit alpha: accA (MCR_1612); acetyl-CoA carboxylase carboxyl transferase subunit beta: accD (MCR_1424); acetyl-CoA carboxylase biotin carboxyl carrier protein: accB (MCR_0841).
3-Hydroxypropionyl-CoA => Propenoyl-CoA. 3-Hydroxypropionyl-CoA <=> Propenoyl-CoA + H2O (R03045, EC 4.2.1.17). Catalysed by 3-hydroxyacyl-CoA dehydrogenase / enoyl-CoA hydratase / 3-hydroxybutyryl-CoA epimerase / enoyl-CoA isomerase: fadB (MCR_0091).
Crotonoyl-CoA <=> (S)-3-Hydroxybutanoyl-CoA. (S)-3-Hydroxybutanoyl-CoA <=> Crotonoyl-CoA + H2O (R03026, EC 4.2.1.17). Catalysed by 3-hydroxyacyl-CoA dehydrogenase / enoyl-CoA hydratase / 3-hydroxybutyryl-CoA epimerase / enoyl-CoA isomerase: fadB.
(S)-3-Hydroxybutanoyl-CoA <=> Acetoacetyl-CoA. (S)-3-Hydroxybutanoyl-CoA + NAD+ <=> Acetoacetyl-CoA + NADH + H+ (R01975, EC 1.1.1.35). Catalysed by 3-hydroxyacyl-CoA dehydrogenase / enoyl-CoA hydratase / 3-hydroxybutyryl-CoA epimerase / enoyl-CoA isomerase: fadB.
Acetoacetyl-CoA <=> Acetyl-CoA. 2 Acetyl-CoA <=> CoA + Acetoacetyl-CoA (R00238, EC 2.3.1.9). Catalysed by acetyl-CoA C-acetyltransferase: MCR_0459.
Pyruvate => Phosphoenolpyruvate. ATP + Pyruvate + H2O <=> AMP + Phosphoenolpyruvate + Orthophosphate (R00199, EC 2.7.9.2). Catalysed by pyruvate, water dikinase: ppsA (MCR_1104).
Hydrogen peroxide => Oxygen. 2 Hydrogen peroxide <=> Oxygen + 2 H2O (R00009, EC 1.11.1.6). Catalysed by catalase: katA (MCR_1464).
Glycine => L-Serine. 5,10-Methylenetetrahydrofolate + Glycine + H2O <=> Tetrahydrofolate + L-Serine (R00945, EC 2.1.2.1). Catalysed by glycine hydroxymethyltransferase: MCR_1625.
Hydroxypyruvate => D-Glycerate. D-Glycerate + NAD+ <=> Hydroxypyruvate + NADH + H+ (R01388, EC 1.1.1.29). Catalysed by glycerate dehydrogenase: MCR_1529.
10-Formyltetrahydrofolate => 5,10-Methenyltetrahydrofolate. 5,10-Methenyltetrahydrofolate + H2O <=> 10-Formyltetrahydrofolate + H+ (R01655, EC 3.5.4.9). Catalysed by methylenetetrahydrofolate dehydrogenase (NADP+) / methenyltetrahydrofolate cyclohydrolase: folD (MCR_1044).
5,10-Methenyltetrahydrofolate => 5,10-Methylenetetrahydrofolate. 5,10-Methylenetetrahydrofolate + NADP+ <=> 5,10-Methenyltetrahydrofolate + NADPH (R01220, EC 1.5.1.5). Catalysed by methylenetetrahydrofolate dehydrogenase (NADP+) / methenyltetrahydrofolate cyclohydrolase: folD.
(S)-Malate <=> Pyruvate + CO2. (S)-Malate + NADP+ <=> Pyruvate + CO2 + NADPH + H+ (R00216, EC 1.1.1.40). Catalysed by malate dehydrogenase (oxaloacetate-decarboxylating)(NADP+): maeB (MCR_0455).
D-Ribose 5-phosphate <=> 5-Phospho-alpha-D-ribose 1-diphosphate. ATP + D-Ribose 5-phosphate <=> AMP + 5-Phospho-alpha-D-ribose 1-diphosphate (R01049, EC 2.7.6.1). Catalysed by ribose-phosphate pyrophosphokinase: prsA (MCR_0184).
(Z)-But-2-ene-1,2,3-tricarboxylate <=> (2S,3R)-3-Hydroxybutane-1,2,3-tricarboxylate. (2S,3R)-3-Hydroxybutane-1,2,3-tricarboxylate <=> (Z)-But-2-ene-1,2,3-tricarboxylate + H2O (R04425, EC 4.2.1.99). Catalysed by aconitate hydratase 2 / 2-methylisocitrate dehydratase: acnB.
Pyruvate => Acetyl-CoA. Pyruvate + CoA + NAD+ <=> Acetyl-CoA + CO2 + NADH + H+ (R00209, EC 1.2.1.104). Catalysed by pyruvate dehydrogenase E1 component: aceE (MCR_0892); dihydrolipoyl dehydrogenase: lpdA; pyruvate dehydrogenase E2 component (dihydrolipoyllysine-residue acetyltransferase): aceF (MCR_0893).
2-Oxoglutarate => Succinyl-CoA. 2-Oxoglutarate + CoA + NAD+ <=> Succinyl-CoA + CO2 + NADH + H+ (R08549, EC 1.2.1.105). Catalysed by 2-oxoglutarate dehydrogenase E1 component: sucA; dihydrolipoyl dehydrogenase: lpdA; 2-oxoglutarate dehydrogenase E2 component (dihydrolipoamide succinyltransferase): sucB.
alpha-D-Glucose 6-phosphate <=> beta-D-Fructose 6-phosphate (R02740, EC 5.3.1.9). Catalysed by glucose-6-phosphate isomerase: pgi.
L-Serine => Ammonia + Pyruvate. L-Serine <=> Pyruvate + Ammonia (R00220, EC 4.3.1.17, 4.3.1.19). Catalysed by L-serine dehydratase: sdaA (MCR_1041); threonine dehydratase: ilvA (MCR_0732).
Formaldehyde => Formate. S-Formylglutathione + H2O <=> Formate + Glutathione (R00527, EC 3.1.2.12). Catalysed by S-formylglutathione hydrolase: fghA (MCR_0445).
Formaldehyde => Formate. S-(Hydroxymethyl)glutathione + NAD+ <=> S-Formylglutathione + NADH + H+ (R06983, EC 1.1.1.284). Catalysed by S-(hydroxymethyl)glutathione dehydrogenase / alcohol dehydrogenase: adhC (MCR_0444).

[Modules complete in this genome]
Serine biosynthesis, glycerate-3P => serine (M00020)
Cysteine biosynthesis, serine => cysteine (M00021)
Citrate cycle, first carbon oxidation, oxaloacetate => 2-oxoglutarate (M00010)
Citrate cycle, second carbon oxidation, 2-oxoglutarate => oxaloacetate (M00011)
Glyoxylate cycle (M00012)
PRPP biosynthesis, ribose-5P => PRPP (M00005)
Citrate cycle (TCA cycle, Krebs cycle) (M00009)
Glycine cleavage system (M00621)
Phosphate acetyltransferase-acetate kinase pathway, acetyl-CoA => acetate (M00579)
Pyruvate oxidation, pyruvate => acetyl-CoA (M00307)
